# Biotin metabolism - Escherichia coli UM146
KEGG pathway elu00780
Organism: Escherichia coli UM146 (Prokaryotes > Bacteria > Enterobacteria > Escherichia)
The steps and any description are KEGG's general ones. This genome's genes are matched to them by orthology.
Class: Metabolism > Metabolism of cofactors and vitamins

Biotin (vitamin H or vitamin B7) is the essential cofactor of biotin-dependent carboxylases, such as pyruvate carboxylase and acetyl-CoA carboxylase. Mammals cannot synthesize biotin, while in bacteria, fungi, and plants it is synthesized from pimelate thioester through different pathways. In E. coli and many organisms, pimelate thioester is derived from malonyl-ACP. The pathway starts with the methylation to malonyl-ACP methyl ester, followed by the fatty acid chain elongation cycle to form pimeloyl-ACP methyl ester, which is then demethylated to form pimeloyl-ACP. Pimeloyl-ACP is converted to biotin through the final four steps in the biotin bicyclic ring assembly, which are conserved among biotin-producing organisms. In B. subtilis, biotin is derived from pimeloyl-ACP formed by oxidative cleavage of long-chain acyl-ACPs. Some bacteria synthesize biotin from pimeloyl-CoA derived from pimelate. Biotin is covalently attached to biotin-dependent carboxylase by biotin protein ligase, also known as holocarboxylase synthase in mammals, to form an active holocarboxylase. After degradation of the biotinylated carboxylase into biocytin, it is further degraded by biotinidase to release free biotin, which is recycled in holocarboxylase synthesis. Biotin is catabolized by beta-oxidation of the valeric acid side chain or oxidation of sulfur in the heterocyclic ring.

Pimeloyl-ACP biosynthesis, BioC-BioH pathway, malonyl-ACP => pimeloyl-ACP (module M00572, complete in this genome):
1) Malonyl-[acyl-carrier protein] => Malonyl-[acp] methyl ester. S-Adenosyl-L-methionine + Malonyl-[acyl-carrier protein] <=> S-Adenosyl-L-homocysteine + Malonyl-[acp] methyl ester (R09543, EC 2.1.1.197). Catalysed by malonyl-CoA O-methyltransferase: UM146_13765.
2) Malonyl-[acp] methyl ester => 3-Ketoglutaryl-[acp] methyl ester. Malonyl-[acp] methyl ester + Malonyl-[acyl-carrier protein] <=> 3-Ketoglutaryl-[acp] methyl ester + CO2 + Acyl-carrier protein (R10115, EC 2.3.1.179, 2.3.1.41). Catalysed by 3-oxoacyl-[acyl-carrier-protein] synthase I: UM146_05195; 3-oxoacyl-[acyl-carrier-protein] synthase II: UM146_11850.
3) 3-Ketoglutaryl-[acp] methyl ester => 3-Hydroxyglutaryl-[acp] methyl ester. 3-Ketoglutaryl-[acp] methyl ester + NADPH + H+ <=> 3-Hydroxyglutaryl-[acp] methyl ester + NADP+ (R10116, EC 1.1.1.100). Catalysed by 3-oxoacyl-[acyl-carrier protein] reductase: fabG (UM146_11860).
4) 3-Hydroxyglutaryl-[acp] methyl ester => Enoylglutaryl-[acp] methyl ester. 3-Hydroxyglutaryl-[acp] methyl ester <=> Enoylglutaryl-[acp] methyl ester + H2O (R10117, EC 4.2.1.59). Catalysed by 3-hydroxyacyl-[acyl-carrier-protein] dehydratase: fabZ (UM146_23705).
5) Enoylglutaryl-[acp] methyl ester => Glutaryl-[acp] methyl ester. Enoylglutaryl-[acp] methyl ester + NADPH + H+ <=> Glutaryl-[acp] methyl ester + NADP+ (R10118, EC 1.3.1.10). Catalysed by enoyl-[acyl-carrier protein] reductase I: UM146_10320.
6) Glutaryl-[acp] methyl ester => 3-Ketopimeloyl-[acp] methyl ester. Glutaryl-[acp] methyl ester + Malonyl-[acyl-carrier protein] <=> 3-Ketopimeloyl-[acp] methyl ester + CO2 + Acyl-carrier protein (R10119, EC 2.3.1.179, 2.3.1.41). Catalysed by 3-oxoacyl-[acyl-carrier-protein] synthase I: UM146_05195; 3-oxoacyl-[acyl-carrier-protein] synthase II: UM146_11850.
7) 3-Ketopimeloyl-[acp] methyl ester => 3-Hydroxypimeloyl-[acp] methyl ester. 3-Ketopimeloyl-[acp] methyl ester + NADPH + H+ <=> 3-Hydroxypimeloyl-[acp] methyl ester + NADP+ (R10120, EC 1.1.1.100). Catalysed by 3-oxoacyl-[acyl-carrier protein] reductase: fabG.
8) 3-Hydroxypimeloyl-[acp] methyl ester => Enoylpimeloyl-[acp] methyl ester. 3-Hydroxypimeloyl-[acp] methyl ester <=> Enoylpimeloyl-[acp] methyl ester + H2O (R10121, EC 4.2.1.59). Catalysed by 3-hydroxyacyl-[acyl-carrier-protein] dehydratase: fabZ.
9) Enoylpimeloyl-[acp] methyl ester => Pimeloyl-[acyl-carrier protein] methyl ester. Enoylpimeloyl-[acp] methyl ester + NADPH + H+ <=> Pimeloyl-[acyl-carrier protein] methyl ester + NADP+ (R10122, EC 1.3.1.10). Catalysed by enoyl-[acyl-carrier protein] reductase I: UM146_10320.
10) Pimeloyl-[acyl-carrier protein] methyl ester => Pimeloyl-[acyl-carrier protein]. Pimeloyl-[acyl-carrier protein] methyl ester + H2O <=> Pimeloyl-[acyl-carrier protein] + Methanol (R09725, EC 3.1.1.85). Catalysed by pimeloyl-[acyl-carrier protein] methyl ester esterase: UM146_17120.

Biotin biosynthesis, pimeloyl-ACP/CoA => biotin (module M00123, complete in this genome):
1) Pimeloyl-[acyl-carrier protein] => 8-Amino-7-oxononanoate. Pimeloyl-[acyl-carrier protein] + L-Alanine <=> 8-Amino-7-oxononanoate + Acyl-carrier protein + CO2 (R10124, EC 2.3.1.47). Catalysed by 8-amino-7-oxononanoate synthase: UM146_13770, UM146_01465.
2) New starting compound: Pimeloyl-CoA => 8-Amino-7-oxononanoate. Pimeloyl-CoA + L-Alanine <=> 8-Amino-7-oxononanoate + CoA + CO2 (R03210, EC 2.3.1.47). Catalysed by 8-amino-7-oxononanoate synthase: UM146_13770, UM146_01465.
3) 8-Amino-7-oxononanoate => 7,8-Diaminononanoate. S-Adenosyl-L-methionine + 8-Amino-7-oxononanoate <=> S-Adenosyl-4-methylthio-2-oxobutanoate + 7,8-Diaminononanoate (R03231, EC 2.6.1.62). Catalysed by adenosylmethionine---8-amino-7-oxononanoate aminotransferase: UM146_13780.
4) 7,8-Diaminononanoate => Dethiobiotin. ATP + 7,8-Diaminononanoate + CO2 <=> ADP + Orthophosphate + Dethiobiotin (R03182, EC 6.3.3.3). Catalysed by dethiobiotin synthetase: UM146_09200, bioD (UM146_13760).
5) Dethiobiotin => Biotin. Dethiobiotin + Sulfur donor + 2 S-Adenosyl-L-methionine + 2 e- + 2 H+ <=> Biotin + 2 L-Methionine + 2 5'-Deoxyadenosine (R01078, EC 2.8.1.6). Catalysed by biotin synthase: UM146_13775.

Further reactions:
8-Amino-7-(carboxyamino)nonanoate => Dethiobiotin. 8-Amino-7-(carboxyamino)nonanoate + ATP <=> Dethiobiotin + ADP + Orthophosphate (R12934, EC 6.3.3.3). Catalysed by dethiobiotin synthetase: UM146_09200, bioD.
Biotin => Biotinyl-5'-AMP. ATP + Biotin <=> Diphosphate + Biotinyl-5'-AMP (R01074, EC 6.3.4.15). Catalysed by BirA family transcriptional regulator, biotin operon repressor / biotin---[acetyl-CoA-carboxylase] ligase: UM146_16620.
Biotinyl-5'-AMP => Holo-[carboxylase]. Biotinyl-5'-AMP + Apo-[carboxylase] <=> AMP + Holo-[carboxylase] (R05145, EC 6.3.4.15). Catalysed by BirA family transcriptional regulator, biotin operon repressor / biotin---[acetyl-CoA-carboxylase] ligase: UM146_16620.
Biotin sulfoxide => Biotin. Biotin sulfoxide + NADPH + H+ <=> Biotin + NADP+ + H2O (R10127, EC 1.-.-.-). Catalysed by biotin/methionine sulfoxide reductase: UM146_17925.

Compounds on the reference map, across all species:
L-Lysine; Urea; Biotin; 7,8-Diaminononanoate; Pimeloyl-CoA; 8-Amino-7-oxononanoate; Malonyl-[acyl-carrier protein]; Biotinyl-CoA; Dethiobiotin; Pimelate; Biocytin; Biotinyl-5'-AMP; Holo-[carboxylase]; Malonyl-[acp] methyl ester; Pimeloyl-[acyl-carrier protein]; Pimeloyl-[acyl-carrier protein] methyl ester; 3-Ketoglutaryl-[acp] methyl ester; 3-Hydroxyglutaryl-[acp] methyl ester; Enoylglutaryl-[acp] methyl ester; Glutaryl-[acp] methyl ester; 3-Ketopimeloyl-[acp] methyl ester; 3-Hydroxypimeloyl-[acp] methyl ester; Enoylpimeloyl-[acp] methyl ester; Bisnorbiotin; Tetranorbiotin; Biotin sulfoxide; Biotin sulfone; Long-chain acyl-[acyl-carrier protein]; 8-Amino-7-(carboxyamino)nonanoate

Modules complete in this genome:
Biotin biosynthesis, pimeloyl-ACP/CoA => biotin (M00123)
Pimeloyl-ACP biosynthesis, BioC-BioH pathway, malonyl-ACP => pimeloyl-ACP (M00572)

Related pathways:
Fatty acid biosynthesis; Lysine degradation
